NAD metabolism in Salmonella enterica subsp enterica serovar Enteritidis str 18569
Subsystem of AGORA2 Salmonella enterica subsp enterica serovar Enteritidis str 18569, a genome-scale metabolic model of Salmonella enterica subsp enterica serovar Enteritidis str 18569, version 2.01. It holds 19 reactions and 30 genes.

reaction | equation | compartment | EC | gene rule | PMID
ASPO1: L-aspartate oxidase | L-aspartate + H2O + O2 → Hydrogen peroxide + Ammonium + Oxaloacetate | cytosol | 1.4.3.16 | SEE18569_RS05650 or WP_000989184.1 | -
ASPO5: L-aspartate oxidase | L-aspartate + Fumarate → H+ + Iminoaspartate + Succinate | cytosol | 1.4.3.16 | - | -
QULNS: quinolinate synthase | Dihydroxyacetone phosphate + Iminoaspartate → 2 H2O + phosphate + quinolinate(2-) | cytosol | 4.1.99.- | 696867.3.4614.peg or 696867.3.4615.peg | -
NNDPR: Nicotinate-Nucleotide Diphosphorylase (Carboxylating) | 2 H+ + 5-Phospho-alpha-D-ribose 1-diphosphate + quinolinate(2-) → CO2 + Nicotinate D-ribonucleotide + Diphosphate | cytosol | 2.4.2.19 | 696867.3.1045.peg | -
NNATr: Nicotinate-Nucleotide Adenylyltransferase | ATP + H+ + Nicotinate D-ribonucleotide → Deamino-NAD+ + Diphosphate | cytosol | 2.7.7.1, 2.7.7.18 | 696867.3.30_4.peg | -
NADS1: NAD synthase (nh3) | ATP + Deamino-NAD+ + Ammonium → AMP + H+ + NAD+ + Diphosphate | cytosol | 6.3.1.5, 6.3.5.1 | 696867.3.836.peg | -
NADS2: NAD Synthase (Glutamine-Hydrolysing) | ATP + Deamino-NAD+ + L-glutamine + H2O → AMP + L-glutamate + H+ + NAD+ + Diphosphate | cytosol | 6.3.5.1 | WP_000970028.1 | -
NNDMBRT: Nicotinate-nucleotide dimethylbenzimidazole phosphoribosyltransferase | 5,6-Dimethylbenzimidazole + Nicotinate D-ribonucleotide → N1-(5-Phospho-alpha-D-ribosyl)-5,6-dimethylbenzimidazole + H+ + Nicotinate | cytosol | 2.4.2.21 | SEE18569_RS08500 or WP_001193983.1 | -
NAPRT: NAPRTase | H+ + Nicotinate + 5-Phospho-alpha-D-ribose 1-diphosphate → Nicotinate D-ribonucleotide + Diphosphate | cytosol | 2.4.2.11 | SEE18569_RS14295 or WP_000191404.1 | -
NT5C: Nicotinate D-Ribonucleotide Phosphohydrolase | H2O + Nicotinate D-ribonucleotide → Nicotinate D-ribonucleoside + phosphate | cytosol | 3.1.3.-, 3.1.3.5 | SEE18569_RS21370 or SEE18569_RS16560 or SEE18569_RS18820 | -
NP1_r: nucleotide phosphatase | H+ + Nicotinate + alpha-D-Ribose 1-phosphate ⇌ Nicotinate D-ribonucleoside + phosphate | cytosol | 2.4.2.1 | SEE18569_RS19120 or (WP_001119748.1 or WP_000224865.1) | -
ASPO6: L-aspartate oxidase | L-aspartate + O2 → Hydrogen peroxide + H+ + Iminoaspartate | cytosol | 1.4.3.16 | 696867.3.4082.peg | -
NADK: NAD Kinase | ATP + NAD+ → ADP + H+ + NADP+ | cytosol | 2.7.1.23 | SEE18569_RS05455 | -
NADK2: NAD kinase (dTTP) | dTTP + NAD+ → dTDP + H+ + NADP+ | cytosol | 2.7.1.23 | SEE18569_RS05455 | -
NMNAT: nicotinamide-nucleotide adenylyltransferase | ATP + H+ + NMN → NAD+ + Diphosphate | cytosol | 2.7.7.1, 2.7.7.18 | SEE18569_RS19090 or SEE18569_RS15850 | -
NMNPH: NMN phosphatase | ADP + H+ + NMN → ATP + N-Ribosylnicotinamide | cytosol | 3.1.3.2 | SEE18569_RS19090 or SEE18569_RS18760 | -
PNP: Purine-Nucleoside Phosphorylase | phosphate + N-Ribosylnicotinamide ⇌ H+ + Nicotinamide + alpha-D-Ribose 1-phosphate | cytosol | 2.4.2.-, 2.4.2.1 | SEE18569_RS19120 or (WP_001119748.1 or WP_000224865.1) | -
NNAM: nicotinamidase | H2O + Nicotinamide → Nicotinate + Ammonium | cytosol | 3.5.1.19 | WP_000106464.1 or SEE18569_RS09920 | -
THD1: NAD(P) transhydrogenase (B-specific) | NAD+ + NADPH ⇌ NADH + NADP+ | cytosol | 1.6.1.1 | (SEE18569_RS21250 or WP_001120789.1) or SEE18569_RS10850 or (SEE18569_RS10855 or WP_000014048.1) | -